Path2Models BMID000000141029: Lipopolysaccharide biosynthesis
Organism: Burkholderia pseudomallei (strain 1710b)
20 reactions and 34 genes.
The model assigns no subsystems; reactions are grouped by the KEGG pathway of their KEGG reaction, so a group may be only a fragment of its pathway. Arrows are two-way because the pipeline did not curate directions.

reaction | equation | compartment | EC | gene rule | PMID
MNXR4759_i: D-glycero-beta-D-manno-heptose-7-phosphate aldose-ketose-isomerase | sedoheptulose 7-phosphate(2-) ⇌ D-glycero-beta-D-manno-heptose 7-phosphate | intracellular | 5.3.1.28 | BURPS1710b_0040 or BURPS1710b_3291 | -
MNXR2786_i: D-glycero-beta-D-manno-heptose 1,7-bisphosphate 7-phosphohydrolase | D-glycero-beta-D-manno-heptose 1,7-bisphosphate + H2O ⇌ D-glycero-beta-D-manno-heptose 1-phosphate + phosphate | intracellular | 3.1.3.82 | BURPS1710b_0880 or MetaCyc_GBYB_880_MONOMER | -
MNXR55602_i: ATP:D-glycero-beta-D-manno-heptose 1-phosphate adenylyltransferase | H(+) + D-glycero-beta-D-manno-heptose 1-phosphate + ATP ⇌ diphosphate(3-) + ADP-D-glycero-D-manno-heptose(2-) | intracellular | 2.7.7.70 | MetaCyc_GBYB_2987_MONOMER | -
MNXR55011_i: ADP-D-glycero-D-manno-heptose 6-epimerase | ADP-D-glycero-D-manno-heptose(2-) ⇌ ADP-L-glycero-beta-D-manno-heptose | intracellular | 5.1.3.20 | BURPS1710b_2986 or MetaCyc_GBYB_2986_MONOMER | -
MNXR3174_i: CTP:3-deoxy-D-manno-octulosonate cytidylyltransferase | H(+) + diphosphate(3-) + CMP-3-deoxy-D-manno-octulosonate ⇌ CTP(3-) + 3-deoxy-D-manno-octulosonate | intracellular | 2.7.7.38 | BURPS1710b_1081 or MetaCyc_GBYB_1081_MONOMER | -
MNXR3175_i: 3-Deoxy-D-manno-octulosonate-8-phosphate 8-phosphohydrolase | phosphate + 3-deoxy-D-manno-octulosonate ⇌ 8-phosphonato-3-deoxy-D-manno-oct-2-ulosonate(3-) + H2O | intracellular | 3.1.3.45 | BURPS1710b_0769 or BURPS1710b_3263 or MetaCyc_GBYB_3263_MONOMER | -
MNXR3176_i: phosphoenolpyruvate:D-arabinose-5-phosphate C-(1-carboxyvinyl)transferase (phosphate-hydrolysing, 2-carboxy-2-oxoethyl-forming) | D-arabinose 5-phosphate + H2O + phosphoenolpyruvate ⇌ 8-phosphonato-3-deoxy-D-manno-oct-2-ulosonate(3-) + phosphate | intracellular | 2.5.1.55, 4.1.2.16 | BURPS1710b_2712 or BURPS1710b_3264 or MetaCyc_GBYB_2712_MONOMER or MetaCyc_GBYB_3264_MONOMER | -
MNXR9052_i: GTP:D-glycero-alpha-D-manno-heptose 1-phosphate guanylyltransferase | H(+) + D-glycero-alpha-D-manno-heptose 1-phosphate + GTP ⇌ diphosphate(3-) + GDP-D-glycero-alpha-D-manno-heptose | intracellular | 2.7.7.71 | BURPS1710b_3290 | -
MNXR37169_i: R05146 | (KDO)2-(lauroyl)-lipid IVA + holo-[acyl-carrier protein] ⇌ a dodecanoyl-[acp] + (KDO)2-lipid IVA | intracellular | 2.3.1.- | BURPS1710b_0394 or MetaCyc_GBYB_394_MONOMER | -
MNXR3620_i: CMP-3-deoxy-D-manno-oct-2-ulosonate:(KDO)-lipid IVA 3-deoxy-D-manno-oct-2-ulosonate transferase | H(+) + CMP + (KDO)2-lipid IVA ⇌ (KDO)-lipid IVA + CMP-3-deoxy-D-manno-octulosonate | intracellular | 2.4.99.13 | BURPS1710b_3139 or MetaCyc_GBYB_3139_MONOMER | -
MNXR3619_i: CMP-3-deoxy-D-manno-oct-2-ulosonate:lipid IVA 3-deoxy-D-manno-oct-2-ulosonate transferase | H(+) + (KDO)-lipid IVA + CMP ⇌ lipid IVA(4-) + CMP-3-deoxy-D-manno-octulosonate | intracellular | 2.4.99.12 | BURPS1710b_3139 or MetaCyc_GBYB_3139_MONOMER | -
MNXR5010_i: ATP:2,3,2',3'-tetrakis(3-hydroxytetradecanoyl)-D-glucosaminyl-beta-D-1,6-glucosaminyl-alpha-phosphate 4-O'-phosphotransferase | H(+) + lipid IVA(4-) + ADP ⇌ lipid A disaccharide + ATP | intracellular | 2.7.1.130 | BURPS1710b_1083 or MetaCyc_GBYB_1083_MONOMER | -
MNXR55674_i: UDP-2,3-bis(3-hydroxytetradecanoyl)glucosamine:2,3-bis-(3-hydroxytetradecanoyl)-alpha-D-glucosaminyl-1-phosphate 2,3-bis(3-hydroxytetradecanoyl)-glucosaminyltransferase | H(+) + lipid A disaccharide + UDP ⇌ UDP-2,3-bis(3-hydroxytetradecanoyl)-D-glucosamine(2-) + lipid X(2-) | intracellular | 2.4.1.182 | BURPS1710b_2569 or MetaCyc_GBYB_2569_MONOMER | -
MNXR5314_i: UDP-2,3-bis[(3R)-3-hydroxymyristoyl]-alpha-D-glucosamine 2,3-bis[(3R)-3-hydroxymyristoyl]-beta-D-glucosaminyl 1-phosphate phosphohydrolase | 2 H(+) + lipid X(2-) + UMP(2-) ⇌ UDP-2,3-bis(3-hydroxytetradecanoyl)-D-glucosamine(2-) + H2O | intracellular | 3.6.1.54 | BURPS1710b_2685 or MetaCyc_GBYB_2685_MONOMER | -
MNXR36061_i: (3R)-3-hydroxymyristoyl-[acyl-carrier protein]:UDP-3-O-[(3R)-3-hydroxymyristoyl]-alpha-D-glucosamine N-acetyltransferase | UDP-2,3-bis(3-hydroxytetradecanoyl)-D-glucosamine(2-) + holo-[acyl-carrier protein] ⇌ (3R)-3-Hydroxytetradecanoyl-[acyl-carrier protein] + UDP-3-O-[(3R)-3-hydroxytetradecanoyl]-D-glucosamine(1-) | intracellular | 2.3.1.191 | BURPS1710b_2572 | -
MNXR36064_i: (R)-3-Hydroxytetradecanoly-[acyl-carrier-protein]:UDP-N-acetyl-glucosamine 3-O-(3-hydroxytetradecanoyl)transferase | UDP-3-O-[(3R)-3-hydroxytetradecanoyl]-N-acetyl-alpha-D-glucosamine + holo-[acyl-carrier protein] ⇌ (3R)-3-Hydroxytetradecanoyl-[acyl-carrier protein] + UDP-N-acetyl-alpha-D-glucosamine(2-) | intracellular | 2.3.1.129 | BURPS1710b_2570 | -
MNXR56025_i: UDP-3-O-[(3R)-3-hydroxymyristoyl]-N-acetylglucosamine amidohydrolase | H2O + UDP-3-O-[(3R)-3-hydroxytetradecanoyl]-N-acetyl-alpha-D-glucosamine ⇌ UDP-3-O-[(3R)-3-hydroxytetradecanoyl]-D-glucosamine(1-) + acetate | intracellular | 3.5.1.108 | BURPS1710b_3284 or BURPS1710b_3537 or MetaCyc_GBYB_3284_MONOMER or MetaCyc_GBYB_3537_MONOMER | -
MNXR9090_i: ATP:D-glycero-alpha-D-manno-heptose 7-phosphate 1-phosphotransferase | H(+) + D-glycero-alpha-D-manno-heptose 1,7-bisphosphate + ADP ⇌ ATP + D-glycero-alpha-D-manno-heptose 7-phosphate | intracellular | 2.7.1.168 | BURPS1710b_3292 | -
MNXR19003_i: D-glycero-alpha-D-manno-heptose 7-phosphate aldose-ketose-isomerase | sedoheptulose 7-phosphate(2-) ⇌ D-glycero-alpha-D-manno-heptose 7-phosphate | intracellular | 5.3.1.28 | BURPS1710b_0040 or BURPS1710b_3291 | -
MNXR9056_i: D-glycero-alpha-D-manno-heptose 1,7-bisphosphate 7-phosphohydrolase | H2O + D-glycero-alpha-D-manno-heptose 1,7-bisphosphate ⇌ D-glycero-alpha-D-manno-heptose 1-phosphate + phosphate | intracellular | 3.1.3.83 | BURPS1710b_0880 | -